Glycerophospholipid metabolism in Proteus mirabilis WGLW6 (part 2 of 2)
Subsystem of AGORA2 Proteus mirabilis WGLW6, a genome-scale metabolic model of Proteus mirabilis WGLW6, version 2.01. It holds 197 reactions and 75 genes.
Reactions are grouped by the subsystem they have in other AGORA2 strains.

reaction | equation | compartment | EC | gene rule | PMID
ACOAAGPATI14: isotetradecanoyl-1-acylglycerol-3-phosphate O-acyltransferase | 1-isotetradecanoyl-sn-glycerol 3-phosphate (12-methyl-tridecanoyl, iso-C14) + fa1coa,Iso-C14:0 CoA Isotetradecanoyl-CoA => CoA + H+ + 1,2-diisotetradecanoyl-sn-glycerol 3-phosphate (12-methyl-tridecanoyl, iso-C14) | cytoplasm | 2.3.1.51 | HMPREF1311_RS15755 or WP_004248661.1 or HMPREF1311_RS10455 or WP_004249478.1 | -
DASYNI14: isotetradecanoyl-phosphatidate cytidylyltransferase | CTP + H+ + 1,2-diisotetradecanoyl-sn-glycerol 3-phosphate (12-methyl-tridecanoyl, iso-C14) => CDP-1,2-diisotetradecanoylglycerol (12-methyl-tridecanoyl, iso-C14) + Diphosphate | cytoplasm | 2.7.7.41 | WP_004244293.1 or WP_004248716.1 or HMPREF1311_RS10460 or HMPREF1311_RS10860 | -
PGSAI14: isotetradecanoyl-CDPdiacylglycerolsn-glycerol-3-phosphate 3-phosphatidyltransferase | CDP-1,2-diisotetradecanoylglycerol (12-methyl-tridecanoyl, iso-C14) + Glycerol 3-phosphate => CMP + H+ + Phosphatidylglycerophosphate (12-methyltridecanoyl, iso-C14) | cytoplasm | 2.7.8.5 | WP_004243285.1 or HMPREF1311_RS07350 or HMPREF1311_RS10450 | -
PGPPI14: isotetradecanoyl-Phosphatidylglycerophosphate phosphohydrolase | H2O + Phosphatidylglycerophosphate (12-methyltridecanoyl, iso-C14) => Phosphatidylglycerol (12-methyltridecanoyl, iso-C14) + phosphate | cytoplasm | 3.1.3.27 | HMPREF1311_RS06290 | -
PSSAI14: isotetradecanoyl-CDPdiacylglycerol-serine O-phosphatidyltransferase | CDP-1,2-diisotetradecanoylglycerol (12-methyl-tridecanoyl, iso-C14) + L-serine => CMP + H+ + Phosphatidylserine (12-methyl-tridecanoyl, iso-C14) | cytoplasm | 2.7.8.8 | HMPREF1311_RS01705 | -
PSDI14: isotetradecanoyl-phosphatidylserine decarboxylase | H+ + Phosphatidylserine (12-methyl-tridecanoyl, iso-C14) => CO2 + Phosphatidylethanolamine (12-methyl-tridecanoyl, iso-C14) | cytoplasm | 4.1.1.65 | WP_004246309.1 or HMPREF1311_RS16950 | -
G3PATI15: isopentadecanoyl-glycerol-3-phosphate O-acyltransferase | Glycerol 3-phosphate + H+ + fa3coa,Iso-C15:0 CoA Isopentadecanoyl-CoA => 1-isopentadecanoyl-sn-glycerol 3-phosphate (13-methyl-tetradecanoyl, iso-C15) + CoA | cytoplasm | 2.3.1.15 | HMPREF1311_RS14105 or WP_004245577.1 or (HMPREF1311_RS15655 and HMPREF1311_RS04310) | -
ACOAAGPATI15: isopentadecanoyl-1-acylglycerol-3-phosphate O-acyltransferase | 1-isopentadecanoyl-sn-glycerol 3-phosphate (13-methyl-tetradecanoyl, iso-C15) + fa3coa,Iso-C15:0 CoA Isopentadecanoyl-CoA => CoA + H+ + 1,2-diisopentadecanoyl-sn-glycerol 3-phosphate (13-methyl-tetradecanoyl, iso-C15) | cytoplasm | 2.3.1.51 | HMPREF1311_RS10455 or WP_004248661.1 or HMPREF1311_RS15755 or WP_004249478.1 | -
DASYNI15: isopentadecanoyl-phosphatidate cytidylyltransferase | CTP + H+ + 1,2-diisopentadecanoyl-sn-glycerol 3-phosphate (13-methyl-tetradecanoyl, iso-C15) => CDP-1,2-diisopentadecanoylglycerol (13-methyl-tetradecanoyl, iso-C15) + Diphosphate | cytoplasm | 2.7.7.41 | WP_004244293.1 or WP_004248716.1 or HMPREF1311_RS10860 or HMPREF1311_RS10460 | -
PGSAI15: isopentadecanoyl-CDPdiacylglycerolsn-glycerol-3-phosphate 3-phosphatidyltransferase | CDP-1,2-diisopentadecanoylglycerol (13-methyl-tetradecanoyl, iso-C15) + Glycerol 3-phosphate => CMP + H+ + Phosphatidylglycerophosphate (13-methyltetradecanoyl, iso-C15) | cytoplasm | 2.7.8.5 | HMPREF1311_RS07350 or WP_004243285.1 or HMPREF1311_RS10450 | -
PGPPI15: isopentadecanoyl-Phosphatidylglycerophosphate phosphohydrolase | H2O + Phosphatidylglycerophosphate (13-methyltetradecanoyl, iso-C15) => Phosphatidylglycerol (13-methyltetradecanoyl, iso-C15) + phosphate | cytoplasm | 3.1.3.27 | HMPREF1311_RS06290 | -
PSSAI15: isopentadecanoyl-CDPdiacylglycerol-serine O-phosphatidyltransferase | CDP-1,2-diisopentadecanoylglycerol (13-methyl-tetradecanoyl, iso-C15) + L-serine => CMP + H+ + Phosphatidylserine (13-methyl-tetradecanoyl, iso-C15) | cytoplasm | 2.7.8.8 | HMPREF1311_RS01705 | -
PSDI15: isopentadecanoyl-phosphatidylserine decarboxylase | H+ + Phosphatidylserine (13-methyl-tetradecanoyl, iso-C15) => CO2 + Phosphatidylethanolamine (13-methyl-tetradecanoyl, iso-C15) | cytoplasm | 4.1.1.65 | WP_004246309.1 or HMPREF1311_RS16950 | -
G3PATI16: isohexadecanoyl-glycerol-3-phosphate O-acyltransferase | Glycerol 3-phosphate + H+ + fa6coa,Iso-C16:0 CoA Isohexadecanoyl-CoA => 1-isohexadecanoyl-sn-glycerol 3-phosphate (14-methyl-pentadecanoyl, iso-C16) + CoA | cytoplasm | 2.3.1.15 | WP_004245577.1 or HMPREF1311_RS14105 or (HMPREF1311_RS15655 and HMPREF1311_RS04310) | -
ACOAAGPATI16: isohexadecanoyl-1-acylglycerol-3-phosphate O-acyltransferase | 1-isohexadecanoyl-sn-glycerol 3-phosphate (14-methyl-pentadecanoyl, iso-C16) + fa6coa,Iso-C16:0 CoA Isohexadecanoyl-CoA => CoA + H+ + 1,2-diisohexadecanoyl-sn-glycerol 3-phosphate (14-methyl-pentadecanoyl, iso-C16) | cytoplasm | 2.3.1.51 | HMPREF1311_RS10455 or WP_004248661.1 or HMPREF1311_RS15755 or WP_004249478.1 | -
DASYNI16: isohexadecanoyl-phosphatidate cytidylyltransferase | CTP + H+ + 1,2-diisohexadecanoyl-sn-glycerol 3-phosphate (14-methyl-pentadecanoyl, iso-C16) => CDP-1,2-diisohexadecanoylglycerol (14-methyl-pentadecanoyl, iso-C16) + Diphosphate | cytoplasm | 2.7.7.41 | WP_004244293.1 or WP_004248716.1 or HMPREF1311_RS10860 or HMPREF1311_RS10460 | -
PGSAI16: isohexadecanoyl-CDPdiacylglycerolsn-glycerol-3-phosphate 3-phosphatidyltransferase | CDP-1,2-diisohexadecanoylglycerol (14-methyl-pentadecanoyl, iso-C16) + Glycerol 3-phosphate => CMP + H+ + Phosphatidylglycerophosphate (14-methylpentadecanoyl, iso-C16) | cytoplasm | 2.7.8.5 | HMPREF1311_RS10450 or WP_004243285.1 or HMPREF1311_RS07350 | -
PGPPI16: isohexadecanoyl-Phosphatidylglycerophosphate phosphohydrolase | H2O + Phosphatidylglycerophosphate (14-methylpentadecanoyl, iso-C16) => Phosphatidylglycerol (14-methylpentadecanoyl, iso-C16) + phosphate | cytoplasm | 3.1.3.27 | HMPREF1311_RS06290 | -
PSSAI16: isohexadecanoyl-CDPdiacylglycerol-serine O-phosphatidyltransferase | CDP-1,2-diisohexadecanoylglycerol (14-methyl-pentadecanoyl, iso-C16) + L-serine => CMP + H+ + Phosphatidylserine (14-methyl-pentadecanoyl, iso-C16) | cytoplasm | 2.7.8.8 | HMPREF1311_RS01705 | -
PSDI16: isohexadecanoyl-phosphatidylserine decarboxylase | H+ + Phosphatidylserine (14-methyl-pentadecanoyl, iso-C16) => CO2 + Phosphatidylethanolamine (14-methyl-pentadecanoyl, iso-C16) | cytoplasm | 4.1.1.65 | HMPREF1311_RS16950 or WP_004246309.1 | -
G3PATI17: isoheptadecanoyl-glycerol-3-phosphate O-acyltransferase | Glycerol 3-phosphate + fa11coa, Iso-C17:0 CoA Isoheptadecanoyl-CoA => 1-isoheptadecanoyl-sn-glycerol 3-phosphate (15-methyl-hexadecanoyl, iso-C17) + CoA | cytoplasm | 2.3.1.15 | WP_004245577.1 or HMPREF1311_RS14105 or (HMPREF1311_RS15655 and HMPREF1311_RS04310) | -
ACOAAGPATI17: isoheptadecanoyl-1-acylglycerol-3-phosphate O-acyltransferase | 1-isoheptadecanoyl-sn-glycerol 3-phosphate (15-methyl-hexadecanoyl, iso-C17) + fa11coa, Iso-C17:0 CoA Isoheptadecanoyl-CoA => CoA + 1,2-diisoheptadecanoyl-sn-glycerol 3-phosphate (15-methyl-hexadecanoyl, iso-C17) | cytoplasm | 2.3.1.51 | WP_004248661.1 or HMPREF1311_RS10455 or HMPREF1311_RS15755 or WP_004249478.1 | -
DASYNI17: isoheptadecanoyl-phosphatidate cytidylyltransferase | CTP + H+ + 1,2-diisoheptadecanoyl-sn-glycerol 3-phosphate (15-methyl-hexadecanoyl, iso-C17) => CDP-1,2-diisoheptadecanoylglycerol (15-methyl-hexadecanoyl, iso-C17) + Diphosphate | cytoplasm | 2.7.7.41 | WP_004248716.1 or WP_004244293.1 or HMPREF1311_RS10460 or HMPREF1311_RS10860 | -
PGSAI17: isoheptadecanoyl-CDPdiacylglycerolsn-glycerol-3-phosphate 3-phosphatidyltransferase | CDP-1,2-diisoheptadecanoylglycerol (15-methyl-hexadecanoyl, iso-C17) + Glycerol 3-phosphate => CMP + H+ + Phosphatidylglycerophosphate (15-methyl-hexadecanoyl, iso-C17) | cytoplasm | 2.7.8.5 | HMPREF1311_RS07350 or WP_004243285.1 or HMPREF1311_RS10450 | -
PGPPI17: isoheptadecanoyl-Phosphatidylglycerophosphate phosphohydrolase | H2O + Phosphatidylglycerophosphate (15-methyl-hexadecanoyl, iso-C17) => Phosphatidylglycerol (15-methyl-hexadecanoyl, iso-C17) + phosphate | cytoplasm | 3.1.3.27 | HMPREF1311_RS06290 | -
PSSAI17: isoheptadecanoyl-CDPdiacylglycerol-serine O-phosphatidyltransferase | CDP-1,2-diisoheptadecanoylglycerol (15-methyl-hexadecanoyl, iso-C17) + L-serine => CMP + H+ + Phosphatidylserine (15-methyl-hexadecanoyl, iso-C17) | cytoplasm | 2.7.8.8 | HMPREF1311_RS01705 | -
PSDI17: isoheptadecanoyl-phosphatidylserine decarboxylase | H+ + Phosphatidylserine (15-methyl-hexadecanoyl, iso-C17) => CO2 + Phosphatidylethanolamine (15-methyl-hexadecanoyl, iso-C17) | cytoplasm | 4.1.1.65 | WP_004246309.1 or HMPREF1311_RS16950 | -
G3PD2: glycerol-3-phosphate dehydrogenase (NADP) | Glycerol 3-phosphate + NADP+ => Dihydroxyacetone phosphate + H+ + NADPH | cytoplasm | 1.1.1.94 | HMPREF1311_RS17835 or HMPREF1311_RS17835 | -
G3PD5: glycerol-3-phosphate dehydrogenase (ubiquinone-8) | Glycerol 3-phosphate + Ubiquinone-8 => Dihydroxyacetone phosphate + Ubiquinol-8 | cytoplasm | 1.1.99.5 | WP_004246748.1 or WP_004249735.1 | -
G3PD6: glycerol-3-phosphate dehydrogenase (menaquinone-8) | Glycerol 3-phosphate + Menaquinone 8 => Dihydroxyacetone phosphate + Menaquinol 8 | cytoplasm | 1.1.99.5 | HMPREF1311_RS13240 or ((WP_004248872.1 or HMPREF1311_RS11910) and HMPREF1311_RS11905) | -
G3PD7: glycerol-3-phosphate dehydrogenase (demethylmenaquinone-8) | 2-Demethylmenaquinone 8 + Glycerol 3-phosphate => 2-Demethylmenaquinol 8 + Dihydroxyacetone phosphate | cytoplasm | 1.1.99.5 | HMPREF1311_RS13240 or (HMPREF1311_RS11905 and (WP_004248872.1 or HMPREF1311_RS11910)) | -
G3PD8i: glycerol 3 phosphate dehydrogenase FAD irreversible | FAD + Glycerol 3-phosphate => Dihydroxyacetone phosphate + FADH2 | cytoplasm | - | WP_004248872.1 or HMPREF1311_RS11910 or HMPREF1311_RS13240 or HMPREF1311_RS11905 or WP_004246748.1 or WP_004249735.1 | -
PSSA140: Phosphatidylserine syntase (n-C14:0) | CDP-1,2-ditetradecanoylglycerol + L-serine => CMP + H+ + phosphatidylserine (ditetradecanoyl, n-C14:0) | cytoplasm | 2.7.8.8 | HMPREF1311_RS01705 | -
PSD140: Phosphatidylserine decarboxylase (n-C14:0) | H+ + phosphatidylserine (ditetradecanoyl, n-C14:0) => CO2 + phosphatidylethanolamine (ditetradecanoyl, n-C14:0) | cytoplasm | 4.1.1.65 | HMPREF1311_RS16950 or WP_004246309.1 | -
ALAAH: N-Acyl-L-amino-acid amidohydrolase | N-Acyl-L-amino acid + H2O <=> R total + H+ + L-2-Amino acid | cytoplasm | - | WP_004248276.1 | -
CHCOAL: 6-carboxyhexanoate-CoA ligase | ATP + CoA + Pimelate => AMP + Pimeloyl-CoA + Diphosphate | cytoplasm | 6.2.1.14 | - | -
CHLPCTD: Choline Phosphate Cytididyltransferase | choline phosphate(1-) + CTP + H+ => CDPcholine + Diphosphate | cytoplasm | 2.7.7.15 | WP_071524519.1 | -
CPCTDTX: Choline-Phosphate Cytidylyltransferase | CTP + H+ + N-Trimethyl-2-aminoethylphosphonate => CMP-N-trimethyl-2-aminoethylphosphonate + Diphosphate | cytoplasm | 2.7.7.15 | WP_071524519.1 | -
DAGK120: diacylglycerol kinase (n-C12:0) | 1,2-Diacyl-sn-glycerol (didodecanoyl, n-C12:0) + ATP => ADP + H+ + 1,2-didodecanoyl-sn-glycerol 3-phosphate | cytoplasm | 2.7.1.107 | WP_004245908.1 or HMPREF1311_RS14110 or WP_004248161.1 | -
DAGK140: diacylglycerol kinase (n-C14:0) | 1,2-Diacyl-sn-glycerol (ditetradecanoyl, n-C14:0) + ATP => ADP + H+ + 1,2-ditetradecanoyl-sn-glycerol 3-phosphate | cytoplasm | 2.7.1.107 | HMPREF1311_RS14110 or WP_004248161.1 or WP_004245908.1 | -
DAGK141: diacylglycerol kinase (n-C14:1) | 1,2-Diacyl-sn-glycerol (ditetradec-7-enoyl, n-C14:1) + ATP => ADP + H+ + 1,2-ditetradec-7-enoyl-sn-glycerol 3-phosphate | cytoplasm | 2.7.1.107 | WP_004245908.1 or WP_004248161.1 or HMPREF1311_RS14110 | -
DAGK160: diacylglycerol kinase (n-C16:0) | 1,2-Diacyl-sn-glycerol (dihexadecanoyl, n-C16:0) + ATP => ADP + H+ + 1,2-dihexadecanoyl-sn-glycerol 3-phosphate | cytoplasm | 2.7.1.107 | WP_004248161.1 or HMPREF1311_RS14110 or WP_004245908.1 | -
DAGK161: diacylglycerol kinase (n-C16:1) | 1,2-Diacyl-sn-glycerol (dihexadec-9-enoyl, n-C16:1) + ATP => ADP + H+ + 1,2-dihexadec-9-enoyl-sn-glycerol 3-phosphate | cytoplasm | 2.7.1.107 | WP_004245908.1 or WP_004248161.1 or HMPREF1311_RS14110 | -
DAGK180: diacylglycerol kinase (n-C18:0) | 1,2-Diacyl-sn-glycerol (dioctadecanoyl, n-C18:0) + ATP => ADP + H+ + 1,2-dioctadecanoyl-sn-glycerol 3-phosphate | cytoplasm | 2.7.1.107 | WP_004245908.1 or HMPREF1311_RS14110 or WP_004248161.1 | -
DAGK181: diacylglycerol kinase (n-C18:1) | 1,2-Diacyl-sn-glycerol (dioctadec-11-enoyl, n-C18:1) + ATP => ADP + H+ + 1,2-dioctadec-11-enoyl-sn-glycerol 3-phosphate | cytoplasm | 2.7.1.107 | WP_004245908.1 or HMPREF1311_RS14110 or WP_004248161.1 | -
EPCTX: Ethanolamine-Phosphate Cytidylyltransferase | (2-Aminoethyl)phosphonate + CTP + H+ => CMP-2-aminoethylphosphonate + Diphosphate | cytoplasm | 2.7.7.14 | HMPREF1311_RS01870 | -
GPDDA1: Glycerophosphodiester Phosphodiesterase (Glycerophosphocholine) | sn-Glycero-3-phosphocholine + H2O => Choline + Glycerol 3-phosphate + H+ | cytoplasm | 3.1.4.2, 3.1.4.46 | HMPREF1311_RS12040 or WP_004248889.1 or WP_004248870.1 or WP_004244795.1 or HMPREF1311_RS01470 or HMPREF1311_RS11895 | -
CHOLDH: Choline dehydrogenase (NADP) | Choline + NADP+ <=> betaine aldehyde + H+ + NADPH | cytoplasm | - | WP_004245865.1 or WP_004249109.1 or WP_004247597.1 or HMPREF1311_RS02945 or HMPREF1311_RS07150 | -
HMR_0634: Phosphatidylcholine:Sterol O-Acyltransferase | cholesterol + Phosphatidylcholine => lysophosphatidylcholine + cholesterol ester | cytoplasm | 2.3.1.43 | WP_004247564.1 or HMPREF1311_RS02710 | -
LPCHOL23AM: Lysolecithin 2,3-acylmutase | 2-Acyl-Sn-Glycero-3-Phosphocholine <=> lysophosphatidylcholine | cytoplasm | - | HMPREF1311_RS11255 or WP_000251875.1 or WP_004246241.1 or HMPREF1311_RS16655 | -
IAHDGK: anteisoheptadecanoyl-Diacylglycerol kinase | 1,2-Dianteisoheptadecanoyl-sn-glycerol + ATP => ADP + H+ + 1,2-dianteisoheptadecanoyl-sn-glycerol 3-phosphate (14-methyl-hexadecanoyl, anteiso-C17) | cytoplasm | 2.7.1.107 | WP_004245908.1 or WP_004248161.1 or HMPREF1311_RS14110 | -
IAPDGK: anteisopentadecanoyl-Diacylglycerol kinase | 1,2-Dianteisopentadecanoyl-sn-glycerol + ATP => ADP + H+ + 1,2-dianteisopentadecanoyl-sn-glycerol 3-phosphate (12-methyl-tetradecanoyl, anteiso-C15) | cytoplasm | 2.7.1.107 | WP_004245908.1 or HMPREF1311_RS14110 or WP_004248161.1 | -
IHDGK: isoheptadecanoyl-Diacylglycerol kinase | 1,2-Diisoheptadecanoyl-sn-glycerol + ATP => ADP + H+ + 1,2-diisoheptadecanoyl-sn-glycerol 3-phosphate (15-methyl-hexadecanoyl, iso-C17) | cytoplasm | 2.7.1.107 | WP_004245908.1 or HMPREF1311_RS14110 or WP_004248161.1 | -
IHXDGK: isohexadecanoyl-Diacylglycerol kinase | 1,2-Diisohexadecanoyl-sn-glycerol + ATP => ADP + H+ + 1,2-diisohexadecanoyl-sn-glycerol 3-phosphate (14-methyl-pentadecanoyl, iso-C16) | cytoplasm | 2.7.1.107 | WP_004248161.1 or HMPREF1311_RS14110 or WP_004245908.1 | -
IPDGK: isopentadecanoyl-Diacylglycerol kinase | 1,2-Diisopentadecanoyl-sn-glycerol + ATP => ADP + H+ + 1,2-diisopentadecanoyl-sn-glycerol 3-phosphate (13-methyl-tetradecanoyl, iso-C15) | cytoplasm | 2.7.1.107 | HMPREF1311_RS14110 or WP_004248161.1 or WP_004245908.1 | -
ITDGK: isotetradecanoyl-Diacylglycerol kinase | 1,2-Diisotetradecanoyl-sn-glycerol + ATP => ADP + H+ + 1,2-diisotetradecanoyl-sn-glycerol 3-phosphate (12-methyl-tridecanoyl, iso-C14) | cytoplasm | 2.7.1.107 | WP_004248161.1 or HMPREF1311_RS14110 or WP_004245908.1 | -
LPLIPAL1E120: Lysophospholipase L1 (2-acylglycerophosphoethanolamine, n-C12:0) | 1-Acyl-sn-glycero-3-phosphoethanolamine (n-C12:0) + H2O => laurate + sn-Glycero-3-phosphoethanolamine + H+ | cytoplasm | 3.1.1.5 | HMPREF1311_RS16990 or WP_004249650.1 | -
GPDDA2: Glycerophosphodiester phosphodiesterase (Glycerophosphoethanolamine) | sn-Glycero-3-phosphoethanolamine + H2O => Ethanolamine + Glycerol 3-phosphate + H+ | cytoplasm | 3.1.4.46 | HMPREF1311_RS12040 or WP_004248889.1 or WP_004244795.1 or HMPREF1311_RS01470 or WP_004248870.1 or HMPREF1311_RS11895 | -
LPLIPAL1E140: Lysophospholipase L1 (2-acylglycerophosphoethanolamine, n-C14:0) | 1-Acyl-sn-glycero-3-phosphoethanolamine (n-C14:0) + H2O => sn-Glycero-3-phosphoethanolamine + H+ + tetradecanoate (n-C14:0) | cytoplasm | 3.1.1.5 | WP_004249650.1 or HMPREF1311_RS16990 | -
LPLIPAL1E141: Lysophospholipase L1 (2-acylglycerophosphoethanolamine, n-C14:1) | 1-Acyl-sn-glycero-3-phosphoethanolamine (n-C14:1) + H2O => sn-Glycero-3-phosphoethanolamine + H+ + tetradecenoate (n-C14:1) | cytoplasm | 3.1.1.5 | HMPREF1311_RS16990 or WP_004249650.1 | -
LPLIPAL1E160: Lysophospholipase L1 (2-acylglycerophosphoethanolamine, n-C16:0) | 1-Acyl-sn-glycero-3-phosphoethanolamine (n-C16:0) + H2O => sn-Glycero-3-phosphoethanolamine + H+ + Hexadecanoate (n-C16:0) | cytoplasm | 3.1.1.5 | HMPREF1311_RS16990 or WP_004249650.1 | -
LPLIPAL1E161: Lysophospholipase L1 (2-acylglycerophosphoethanolamine, n-C16:1) | 1-Acyl-sn-glycero-3-phosphoethanolamine (n-C16:1) + H2O => sn-Glycero-3-phosphoethanolamine + H+ + Hexadecenoate (n-C16:1) | cytoplasm | 3.1.1.5 | HMPREF1311_RS16990 or WP_004249650.1 | -
LPLIPAL1E180: Lysophospholipase L1 (2-acylglycerophosphoethanolamine, n-C18:0) | 1-Acyl-sn-glycero-3-phosphoethanolamine (n-C18:0) + H2O => sn-Glycero-3-phosphoethanolamine + H+ + octadecanoate (n-C18:0) | cytoplasm | 3.1.1.5 | WP_004249650.1 or HMPREF1311_RS16990 | -
LPLIPAL1E181: Lysophospholipase L1 (2-acylglycerophosphoethanolamine, n-C18:1) | 1-Acyl-sn-glycero-3-phosphoethanolamine (n-C18:1) + H2O => sn-Glycero-3-phosphoethanolamine + H+ + octadecenoate (n-C18:1) | cytoplasm | 3.1.1.5 | HMPREF1311_RS16990 or WP_004249650.1 | -
LPLIPAL1G120: Lysophospholipase L1 (2-acylglycerophosphoglycerol, n-C12:0) | 1-Acyl-sn-glycero-3-phosphoglycerol (n-C12:0) + H2O => laurate + Glycerophosphoglycerol + H+ | cytoplasm | 3.1.1.5 | WP_004249650.1 or HMPREF1311_RS16990 | -
GPDDA4: Glycerophosphodiester phosphodiesterase (Glycerophosphoglycerol) | Glycerophosphoglycerol + H2O => Glycerol 3-phosphate + Glycerol + H+ | cytoplasm | 3.1.4.46 | HMPREF1311_RS01470 or WP_004244795.1 or WP_004248870.1 or WP_004248889.1 or HMPREF1311_RS12040 or HMPREF1311_RS11895 | -
LPLIPAL1G140: Lysophospholipase L1 (2-acylglycerophosphoglycerol, n-C14:0) | 1-Acyl-sn-glycero-3-phosphoglycerol (n-C14:0) + H2O => Glycerophosphoglycerol + H+ + tetradecanoate (n-C14:0) | cytoplasm | 3.1.1.5 | WP_004249650.1 or HMPREF1311_RS16990 | -
LPLIPAL1G141: Lysophospholipase L1 (2-acylglycerophosphoglycerol, n-C14:1) | 1-Acyl-sn-glycero-3-phosphoglycerol (n-C14:1) + H2O => Glycerophosphoglycerol + H+ + tetradecenoate (n-C14:1) | cytoplasm | 3.1.1.5 | HMPREF1311_RS16990 or WP_004249650.1 | -
LPLIPAL1G160: Lysophospholipase L1 (2-acylglycerophosphoglycerol, n-C16:0) | 1-Acyl-sn-glycero-3-phosphoglycerol (n-C16:0) + H2O => Glycerophosphoglycerol + H+ + Hexadecanoate (n-C16:0) | cytoplasm | 3.1.1.5 | WP_004249650.1 or HMPREF1311_RS16990 | -
LPLIPAL1G161: Lysophospholipase L1 (2-acylglycerophosphoglycerol, n-C16:1) | 1-Acyl-sn-glycero-3-phosphoglycerol (n-C16:1) + H2O => Glycerophosphoglycerol + H+ + Hexadecenoate (n-C16:1) | cytoplasm | 3.1.1.5 | WP_004249650.1 or HMPREF1311_RS16990 | -
LPLIPAL1G180: Lysophospholipase L1 (2-acylglycerophosphoglycerol, n-C18:0) | 1-Acyl-sn-glycero-3-phosphoglycerol (n-C18:0) + H2O => Glycerophosphoglycerol + H+ + octadecanoate (n-C18:0) | cytoplasm | 3.1.1.5 | WP_004249650.1 or HMPREF1311_RS16990 | -
LPLIPAL1G181: Lysophospholipase L1 (2-acylglycerophosphoglycerol, n-C18:1) | 1-Acyl-sn-glycero-3-phosphoglycerol (n-C18:1) + H2O => Glycerophosphoglycerol + H+ + octadecenoate (n-C18:1) | cytoplasm | 3.1.1.5 | HMPREF1311_RS16990 or WP_004249650.1 | -
LPLIPAL2A120: Lysophospholipase L2 (2-acylglycerophosphotidate, n-C12:0) | 2-dodecanoyl-sn-glycerol 3-phosphate + H2O => laurate + Glycerol 3-phosphate + 2 H+ | cytoplasm | 3.1.1.5 | HMPREF1311_RS16990 or WP_004249650.1 | -
LPLIPAL2A140: Lysophospholipase L2 (2-acylglycerophosphotidate, n-C14:0) | 2-tetradecanoyl-sn-glycerol 3-phosphate + H2O => Glycerol 3-phosphate + 2 H+ + tetradecanoate (n-C14:0) | cytoplasm | 3.1.1.5 | HMPREF1311_RS16990 or WP_004249650.1 | -
LPLIPAL2A141: Lysophospholipase L2 (2-acylglycerophosphotidate, n-C14:1) | 2-tetradec-7-enoyl-sn-glycerol 3-phosphate + H2O => Glycerol 3-phosphate + 2 H+ + tetradecenoate (n-C14:1) | cytoplasm | 3.1.1.5 | HMPREF1311_RS16990 or WP_004249650.1 | -
LPLIPAL2A160: Lysophospholipase L2 (2-acylglycerophosphotidate, n-C16:0) | 2-hexadecanoyl-sn-glycerol 3-phosphate + H2O => Glycerol 3-phosphate + 2 H+ + Hexadecanoate (n-C16:0) | cytoplasm | 3.1.1.5 | HMPREF1311_RS16990 or WP_004249650.1 | -
LPLIPAL2A161: Lysophospholipase L2 (2-acylglycerophosphotidate, n-C16:1) | 2-hexadec-9-enoyl-sn-glycerol 3-phosphate + H2O => Glycerol 3-phosphate + 2 H+ + Hexadecenoate (n-C16:1) | cytoplasm | 3.1.1.5 | WP_004249650.1 or HMPREF1311_RS16990 | -
LPLIPAL2A180: Lysophospholipase L2 (2-acylglycerophosphotidate, n-C18:0) | 2-octadecanoyl-sn-glycerol 3-phosphate + H2O => Glycerol 3-phosphate + 2 H+ + octadecanoate (n-C18:0) | cytoplasm | 3.1.1.5 | HMPREF1311_RS16990 or WP_004249650.1 | -
LPLIPAL2A181: Lysophospholipase L2 (2-acylglycerophosphotidate, n-C18:1) | 2-octadec-11-enoyl-sn-glycerol 3-phosphate + H2O => Glycerol 3-phosphate + 2 H+ + octadecenoate (n-C18:1) | cytoplasm | 3.1.1.5 | WP_004249650.1 or HMPREF1311_RS16990 | -
LPLIPAL2E120: Lysophospholipase L2 (2-acylglycerophosphoethanolamine, n-C12:0) | 2-Acyl-sn-glycero-3-phosphoethanolamine (n-C12:0) + H2O => laurate + sn-Glycero-3-phosphoethanolamine + H+ | cytoplasm | 3.1.1.5 | HMPREF1311_RS16990 or WP_004249650.1 | -
LPLIPAL2E140: Lysophospholipase L2 (2-acylglycerophosphoethanolamine, n-C14:0) | 2-Acyl-sn-glycero-3-phosphoethanolamine (n-C14:0) + H2O => sn-Glycero-3-phosphoethanolamine + H+ + tetradecanoate (n-C14:0) | cytoplasm | 3.1.1.5 | HMPREF1311_RS16990 or WP_004249650.1 | -
LPLIPAL2E141: Lysophospholipase L2 (2-acylglycerophosphoethanolamine, n-C14:1) | 2-Acyl-sn-glycero-3-phosphoethanolamine (n-C14:1) + H2O => sn-Glycero-3-phosphoethanolamine + H+ + tetradecenoate (n-C14:1) | cytoplasm | 3.1.1.5 | WP_004249650.1 or HMPREF1311_RS16990 | -
LPLIPAL2E160: Lysophospholipase L2 (2-acylglycerophosphoethanolamine, n-C16:0) | 2-Acyl-sn-glycero-3-phosphoethanolamine (n-C16:0) + H2O => sn-Glycero-3-phosphoethanolamine + H+ + Hexadecanoate (n-C16:0) | cytoplasm | 3.1.1.5 | WP_004249650.1 or HMPREF1311_RS16990 | -
LPLIPAL2E161: Lysophospholipase L2 (2-acylglycerophosphoethanolamine, n-C16:1) | 2-Acyl-sn-glycero-3-phosphoethanolamine (n-C16:1) + H2O => sn-Glycero-3-phosphoethanolamine + H+ + Hexadecenoate (n-C16:1) | cytoplasm | 3.1.1.5 | HMPREF1311_RS16990 or WP_004249650.1 | -
LPLIPAL2E180: Lysophospholipase L2 (2-acylglycerophosphoethanolamine, n-C18:0) | 2-Acyl-sn-glycero-3-phosphoethanolamine (n-C18:0) + H2O => sn-Glycero-3-phosphoethanolamine + H+ + octadecanoate (n-C18:0) | cytoplasm | 3.1.1.5 | HMPREF1311_RS16990 or WP_004249650.1 | -
LPLIPAL2E181: Lysophospholipase L2 (2-acylglycerophosphoethanolamine, n-C18:1) | 2-Acyl-sn-glycero-3-phosphoethanolamine (n-C18:1) + H2O => sn-Glycero-3-phosphoethanolamine + H+ + octadecenoate (n-C18:1) | cytoplasm | 3.1.1.5 | WP_004249650.1 or HMPREF1311_RS16990 | -
LPLIPAL2G120: Lysophospholipase L2 (2-acylglycerophosphoglycerol, n-C12:0) | 2-Acyl-sn-glycero-3-phosphoglycerol (n-C12:0) + H2O => laurate + Glycerophosphoglycerol + H+ | cytoplasm | 3.1.1.5 | WP_004249650.1 or HMPREF1311_RS16990 | -
LPLIPAL2G140: Lysophospholipase L2 (2-acylglycerophosphoglycerol, n-C14:0) | 2-Acyl-sn-glycero-3-phosphoglycerol (n-C14:0) + H2O => Glycerophosphoglycerol + H+ + tetradecanoate (n-C14:0) | cytoplasm | 3.1.1.5 | WP_004249650.1 or HMPREF1311_RS16990 | -
LPLIPAL2G141: Lysophospholipase L2 (2-acylglycerophosphoglycerol, n-C14:1) | 2-Acyl-sn-glycero-3-phosphoglycerol (n-C14:1) + H2O => Glycerophosphoglycerol + H+ + tetradecenoate (n-C14:1) | cytoplasm | 3.1.1.5 | HMPREF1311_RS16990 or WP_004249650.1 | -
LPLIPAL2G160: Lysophospholipase L2 (2-acylglycerophosphoglycerol, n-C16:0) | 2-Acyl-sn-glycero-3-phosphoglycerol (n-C16:0) + H2O => Glycerophosphoglycerol + H+ + Hexadecanoate (n-C16:0) | cytoplasm | 3.1.1.5 | HMPREF1311_RS16990 or WP_004249650.1 | -
LPLIPAL2G161: Lysophospholipase L2 (2-acylglycerophosphoglycerol, n-C16:1) | 2-Acyl-sn-glycero-3-phosphoglycerol (n-C16:1) + H2O => Glycerophosphoglycerol + H+ + Hexadecenoate (n-C16:1) | cytoplasm | 3.1.1.5 | WP_004249650.1 or HMPREF1311_RS16990 | -
LPLIPAL2G180: Lysophospholipase L2 (2-acylglycerophosphoglycerol, n-C18:0) | 2-Acyl-sn-glycero-3-phosphoglycerol (n-C18:0) + H2O => Glycerophosphoglycerol + H+ + octadecanoate (n-C18:0) | cytoplasm | 3.1.1.5 | WP_004249650.1 or HMPREF1311_RS16990 | -
LPLIPAL2G181: Lysophospholipase L2 (2-acylglycerophosphoglycerol, n-C18:1) | 2-Acyl-sn-glycero-3-phosphoglycerol (n-C18:1) + H2O => Glycerophosphoglycerol + H+ + octadecenoate (n-C18:1) | cytoplasm | 3.1.1.5 | HMPREF1311_RS16990 or WP_004249650.1 | -
SERPEAPH: Serine-phosphoethanolamine ethanolaminephosphohydrolase | H2O + Serine phosphoethanolamine <=> O-phosphonatoethanaminium(1-) + H+ + L-serine | cytoplasm | - | HMPREF1311_RS15735 | -
PETHCT: Phosphoethanolamine Cytidyltransferase | CTP + O-phosphonatoethanaminium(1-) + H+ => CDP-ethanolamine(1-) + Diphosphate | cytoplasm | 2.7.7.14 | HMPREF1311_RS01870 | -
AGLPET: Alkyl Acylglycerol Phosphoethanolamine Transferase | 1-alkyl 2-acylglycerol + CDP-ethanolamine(1-) + H+ => 1-alkyl 2-acylglycerol 3-phosphoethanolamine + CMP + H2O | cytoplasm | - | HMPREF1311_RS09815 or WP_004248563.1 | -
r0480: S-Adenosyl-L-Methionine:Ethanolamine-Phosphate N-Methyltransferase | S-Adenosyl-L-methionine + O-phosphonatoethanaminium(1-) <=> N-methylethanolaminium phosphate(1-) + S-Adenosyl-L-homocysteine + H+ | cytoplasm | 2.1.1.103 | WP_004249662.1 | -
MEAPCT: CTP:N-methylethanolamine-phosphate cytidylyltransferase | N-methylethanolaminium phosphate(1-) + CTP + H+ <=> CDP-N-methylethanolamine + Diphosphate | cytoplasm | - | WP_004244352.1 or HMPREF1311_RS10665 | -